One subsystem of Path2Models BMID000000141142, a genome-scale metabolic model of Corallococcus coralloides (strain ATCC 25202 / DSM 2259 / NBRC 100086 / M2): 33 reactions and 38 genes.
The model assigns no subsystems; reactions are grouped by the KEGG pathway of their KEGG reaction, so a group may be only a fragment of its pathway. Arrows are two-way because the pipeline did not curate directions.

- alpha-D-mannose 1-phosphate(2-) <=> D-mannopyranose 6-phosphate(2-) in the intracellular. D-mannose 6-phosphate 1,6-phosphomutase (EC 5.4.2.8), encoded by COCOR_06194 or COCOR_07094.
- 2 H(+) + D-mannopyranose 6-phosphate(2-) + Protein histidine <=> D-mannopyranose + Protein N(pi)-phospho-L-histidine in the intracellular. Protein-N(pai)-phosphohistidine:sugar N(pai)-phosphotransferase (EC 2.7.1.69), encoded by COCOR_07125 or COCOR_07126 or COCOR_07127 or COCOR_07128.
- H(+) + D-mannopyranose 6-phosphate(2-) + ADP <=> D-mannopyranose + ATP in the intracellular. ATP:D-mannose 6-phosphotransferase (EC 2.7.1.1, 2.7.1.7), encoded by COCOR_07125 or COCOR_07126 or COCOR_07127 or COCOR_07128.
- H2O + GDP-4-dehydro-6-deoxy-alpha-D-mannose(2-) <=> GDP-alpha-D-mannose in the intracellular. GDP-mannose 4,6-hydro-lyase (GDP-4-dehydro-6-deoxy-D-mannose-forming) (EC 4.2.1.47), encoded by COCOR_02241.
- UDP-D-glucose(2-) <=> UDP-alpha-D-galactose in the intracellular. UDP-glucose 4-epimerase (EC 5.1.3.2), encoded by COCOR_01686 or COCOR_01974 or COCOR_03913 or COCOR_04535.
- H(+) + alpha-D-galactose 1-phosphate(2-) + ADP <=> ATP + D-galactopyranose in the intracellular. ATP:D-galactose 1-phosphotransferase (EC 2.7.1.6), encoded by COCOR_02904.
- UDP-alpha-D-galacturonate <=> UDP-alpha-D-glucuronate(3-) in the intracellular. UDP-glucuronate 4-epimerase (EC 5.1.3.6), encoded by COCOR_03939.
- H2O + UDP-D-glucose(2-) + 2 NAD(+) <=> 3 H(+) + 2 NADH(2-) + UDP-alpha-D-glucuronate(3-) in the intracellular. UDP-glucose:NAD+ 6-oxidoreductase (EC 1.1.1.22), encoded by COCOR_00988.
- H(+) + NADH(2-) + UDP-N-acetyl-3-O-(1-carboxylatovinyl)-alpha-D-glucosamine <=> UDP-N-acetyl-alpha-D-muramate + NAD(+) in the intracellular. UDP-N-acetylmuramate:NADP+ oxidoreductase (EC 1.1.1.158), encoded by COCOR_06093.
- H2O + UDP-N-acetyl-alpha-D-glucosamine(2-) + 2 NAD(+) <=> 3 H(+) + 2 NADH(2-) + UDP-N-2-acetamido-2-deoxy-alpha-D-glucuronate in the intracellular. UDP-N-acetyl-D-glucosamine:NAD+ 6-oxidoreductase (EC 1.1.1.136), encoded by COCOR_05351.
- H(+) + UDP-N-acetyl-3-O-(1-carboxylatovinyl)-alpha-D-glucosamine + NADPH <=> NADP(+) + UDP-N-acetyl-alpha-D-muramate in the intracellular. UDP-N-acetylmuramate:NADP+ oxidoreductase (EC 1.1.1.158), encoded by COCOR_06093.
- H2O + UDP-N-acetyl-alpha-D-glucosamine(2-) <=> H(+) + UDP + N-acetyl-alpha-D-mannosamine in the intracellular. UDP-N-acetyl-D-glucosamine 2-epimerase (EC 3.2.1.-, 3.2.1.183, 5.1.3.14), encoded by COCOR_01040.
- H2O + N-acetyl-D-glucosamine 6-phosphate <=> acetate + 2-ammonio-2-deoxy-D-glucopyranose 6-phosphate(1-) in the intracellular. N-Acetyl-D-glucosamine-6-phosphate amidohydrolase (EC 3.5.1.25), encoded by COCOR_01144.
- L-glutamine zwitterion + beta-D-fructofuranose 6-phosphate(2-) <=> 2-ammonio-2-deoxy-D-glucopyranose 6-phosphate(1-) + L-glutamate in the intracellular. L-glutamine:D-fructose-6-phosphate isomerase (deaminating) (EC 2.6.1.16), encoded by COCOR_01145 or COCOR_01272 or COCOR_03081 or COCOR_06990.
- H2O + 2-ammonio-2-deoxy-D-glucopyranose 6-phosphate(1-) <=> NH4(+) + beta-D-fructofuranose 6-phosphate(2-) in the intracellular. D-glucosamine-6-phosphate aminohydrolase (ketol isomerizing) (EC 3.5.99.6), encoded by COCOR_06990 or COCOR_03081 or COCOR_01145 or COCOR_01272.
- beta-D-fructofuranose 6-phosphate(2-) <=> alpha-D-glucose 6-phosphate(2-) in the intracellular. alpha-D-Glucose 6-phosphate ketol-isomerase (EC 5.3.1.9), encoded by COCOR_07488.
- alpha-D-glucose 6-phosphate(2-) <=> alpha-D-glucose 1-phosphate(2-) in the intracellular. alpha-D-Glucose 1-phosphate 1,6-phosphomutase (EC 5.4.2.10, 5.4.2.2, 5.4.2.5, 5.4.2.6, 5.4.2.8), encoded by COCOR_02542 or COCOR_07094.
- H(+) + diphosphate(3-) + UDP-D-glucose(2-) <=> H(+) + UTP (3-) + alpha-D-glucose 1-phosphate(2-) in the intracellular. UTP:alpha-D-glucose-1-phosphate uridylyltransferase (EC 2.7.7.9), encoded by COCOR_01327 or COCOR_02912.
- H(+) + ATP + alpha-D-glucose 1-phosphate(2-) <=> diphosphate(3-) + ADP-D-glucose in the intracellular. ATP:alpha-D-glucose-1-phosphate adenylyltransferase (EC 2.7.7.27), encoded by COCOR_01534.
- H(+) + diphosphate(3-) + UDP-N-acetyl-alpha-D-glucosamine(2-) <=> H(+) + UTP (3-) + N-acetyl-alpha-D-glucosamine 1-phosphate(2-) in the intracellular. UTP:N-acetyl-alpha-D-glucosamine-1-phosphate uridylyltransferase (EC 2.7.7.23), encoded by COCOR_01271.
- H(+) + CoA + N-acetyl-alpha-D-glucosamine 1-phosphate(2-) <=> acetyl-CoA(4-) + alpha-D-glucosamine 1-phosphate(1-) in the intracellular. Acetyl-CoA:D-glucosamine-1-phosphate N-acetyltransferase (EC 2.3.1.157), encoded by COCOR_01271.
- H(+) + CoA + N-acetyl-D-glucosamine 6-phosphate <=> acetyl-CoA(4-) + 2-ammonio-2-deoxy-D-glucopyranose 6-phosphate(1-) in the intracellular. acetyl-CoA:D-glucosamine-6-phosphate N-acetyltransferase (EC 2.3.1.4), encoded by COCOR_01144.
- alpha-D-glucosamine 1-phosphate(1-) <=> 2-ammonio-2-deoxy-D-glucopyranose 6-phosphate(1-) in the intracellular. D-Glucosamine 1-phosphate 1,6-phosphomutase (EC 5.4.2.10, 5.4.2.2), encoded by COCOR_03548.
- H(+) + alpha-D-glucose 6-phosphate(2-) + ADP <=> ATP + alpha-D-glucose in the intracellular. ATP:alpha-D-glucose 6-phosphotransferase (EC 2.7.1.1, 2.7.1.2), encoded by COCOR_00984 or COCOR_07093.
- an oligophosphate + alpha-D-glucose <=> an oligophosphate + alpha-D-glucose 6-phosphate(2-) in the intracellular. Polyphosphate:D-glucose 6-phosphotransferase (EC 2.7.1.63), encoded by COCOR_00984 or COCOR_07093.
- H(+) + ADP + beta-D-fructofuranose 6-phosphate(2-) <=> beta-D-fructofuranose + ATP in the intracellular. ATP:D-fructose 6-phosphotransferase (EC 2.7.1.1, 2.7.1.4), encoded by COCOR_04956.
- UDP-N-acetyl-alpha-D-glucosamine(2-) <=> UDP-N-acetyl-alpha-D-mannosamine in the intracellular. UDP-N-acetyl-D-glucosamine 2-epimerase (EC 5.1.3.14), encoded by COCOR_01040.
- UDP-N-acetyl-alpha-D-glucosamine(2-) + phosphoenolpyruvate <=> UDP-N-acetyl-3-O-(1-carboxylatovinyl)-alpha-D-glucosamine + phosphate in the intracellular. Phosphoenolpyruvate:UDP-N-acetyl-D-glucosamine 1-carboxyvinyl-transferase (EC 2.5.1.7), encoded by COCOR_02518.
- (R)-lactate + N-acetyl-D-glucosamine 6-phosphate <=> N-acetyl-beta-muramate 6-phosphate + H2O in the intracellular. N-acetylmuramate 6-phosphate hydro-lyase (N-acetyl-D-glucosamine 6-phosphate forming) (EC 4.2.1.126), encoded by COCOR_05343.
- CDP-3,6-dideoxy-D-mannose(2-) <=> CDP-3,6-dideoxy-D-glucose(2-) in the intracellular. CDP-3,6-dideoxy-D-glucose 2-epimerase (EC 5.1.3.10), encoded by COCOR_01687.
- N,N'-diacetylchitobiose + H2O <=> 2 N-acetyl-D-glucosamine in the intracellular. chitobiose N-acetylglucosaminohydrolase (EC 3.2.1.52), encoded by COCOR_07179.
- H2O + chitin <=> N-acetyl-D-glucosamine + chitin in the intracellular. D-Mannitol:NAD+ 2-oxidoreductase (EC 3.2.1.14), encoded by COCOR_01143 or COCOR_06744.
- H2O + chitin <=> N-acetyl-D-glucosaminide + chitin in the intracellular. [1,4-(N-Acetyl-beta-D-glucosaminyl)]n glycanohydrolase (EC 3.2.1.14), encoded by COCOR_01143 or COCOR_06744.

Genes: COCOR_07488, COCOR_02542, COCOR_07094, COCOR_00984, COCOR_07093, COCOR_01327, COCOR_02912, COCOR_00988, COCOR_07125, COCOR_07126, COCOR_07127, COCOR_07128, COCOR_04956, COCOR_06194, COCOR_02241, COCOR_01686, COCOR_01974, COCOR_03913, COCOR_04535, COCOR_02904, COCOR_01145, COCOR_01272, COCOR_03081, COCOR_06990, COCOR_03939, COCOR_01534, COCOR_01271, COCOR_01040, COCOR_01144, COCOR_03548, COCOR_02518, COCOR_06093, COCOR_05343, COCOR_05351, COCOR_01687, COCOR_07179, COCOR_01143, COCOR_06744

Subsystem: Amino sugar and nucleotide sugar metabolism